MGYG000316747.gff (ParkinsonLab/ChickenGIT_modeling): dipicolinate biosynthesis
Organism: an organism or community that the file does not name
3 reactions and 3 genes.

1. ATP:L-aspartate 4-phosphotransferase, EC 2.7.2.4
   ATP + L-Aspartate ⇌ ADP + 4-Phospho-L-aspartate  (cytosol)
   Genes: MGYG000316747_5_79519_80826

2. L-Aspartate-4-semialdehyde:NADP+ oxidoreductase (phosphorylating), EC 1.2.1.11
   Phosphate + NADP + L-Aspartate4-semialdehyde ⇌ H+ + NADPH + 4-Phospho-L-aspartate  (cytosol)
   Genes: MGYG000316747_14_19976_20986

3. L-Aspartate-4-semialdehyde hydro-lyase (adding pyruvate and cyclizing), EC 4.3.3.7, 4.2.1.52
   Pyruvate + L-Aspartate4-semialdehyde → H+ + H2O + (2S,4S)-4-Hydroxy-2,3,4,5-tetrahydrodipicolinate  (cytosol)
   Genes: MGYG000316747_14_21115_21978

Genes: MGYG000316747_5_79519_80826, MGYG000316747_14_19976_20986, MGYG000316747_14_21115_21978